One subsystem of BbovisT2Bo (maureencarey/paradigm), a genome-scale metabolic model of an organism or community that the file does not name: 3 reactions and 2 genes.
The model file names no subsystems; reactions are grouped by the subsystem or pathway that their identifiers have in BiGG, VMH, KEGG or MetaCyc, so a group may be only a fragment of its pathway.

1. Decaprenyl synthase, EC 2.5.1.91
   Farnesyl diphosphate + 7 Isopentenyl diphosphate -> All trans Decaprenyl diphosphate + 7 Diphosphate  (cytosol)
   Genes: BBOV_IV002310-t26_1-p1

2. Undecaprenyl-diphosphate synthase
   All trans Decaprenyl diphosphate + Isopentenyl diphosphate -> Diphosphate + Undecaprenyl diphosphate  (cytosol)
   Genes: BBOV_IV002310-t26_1-p1

3. 2C-methyl-D-erythritol 2,4 cyclodiphosphate dehydratase
   2-C-methyl-D-erythritol 2,4-cyclodiphosphate + H+ -> 1-hydroxy-2-methyl-2-(E)-butenyl 4-diphosphate + H2O  (cytosol)
   Genes: BBOV_II006930-t26_1-p1

Genes: BBOV_IV002310-t26_1-p1, BBOV_II006930-t26_1-p1

Subsystem: Polyprenyl Metabolism